Galactose metabolism in Levilactobacillus brevis
Subsystem of Lactobacillus brevis strain Q (Tjmoutinho/Lactobacillus), a genome-scale metabolic model of Levilactobacillus brevis. It holds 13 reactions and 8 genes.
The model file names no subsystems; reactions are grouped by the subsystem or pathway that their identifiers have in BiGG, VMH, KEGG or MetaCyc, so a group may be only a fragment of its pathway.

reaction | equation | compartment | EC | gene rule | PMID
UDPglucose 4-epimerase | UDP-glucose ⇌ UDP-galactose | cytosol | 5.1.3.2 | 1580_._134_._peg_._10 | -
UTP:alpha-D-galactose-1-phosphate uridylyltransferase | UTP + D-Galactose 1-phosphate ⇌ PPi + UDP-galactose | cytosol | 2.7.7.10 | 1580_._134_._peg_._9 | -
D-Galactose 6-phosphate ketol-isomerase | 6-Phospho-D-galactose ⇌ D-Tagatose 6-phosphate | cytosol | 5.3.1.26 | 1580_._134_._peg_._1733 | -
UTP:D-Tagatose 6-phosphate 1-phosphotransferase | UTP + D-Tagatose 6-phosphate ⇌ UDP + H+ + D-Tagatose 1,6-biphosphate | cytosol | 2.7.1.11 | 1580_._134_._peg_._1704 or 1580_._134_._peg_._1990 | -
CTP:D-Tagatose 6-phosphate 1-phosphotransferase | CTP + D-Tagatose 6-phosphate ⇌ H+ + CDP + D-Tagatose 1,6-biphosphate | cytosol | 2.7.1.11 | 1580_._134_._peg_._1704 or 1580_._134_._peg_._1990 | -
ATP:D-tagatose-6-phosphate 1-phosphotransferase | ATP + D-Tagatose 6-phosphate ⇌ ADP + H+ + D-Tagatose 1,6-biphosphate | cytosol | 2.7.1.11, 2.7.1.144, 2.7.1.56 | (1580_._134_._peg_._1704 or 1580_._134_._peg_._1990) or 1580_._134_._peg_._11 | -
ITP:D-Tagatose 6-phosphate 1-phosphotransferase | ITP + D-Tagatose 6-phosphate ⇌ H+ + IDP + D-Tagatose 1,6-biphosphate | cytosol | 2.7.1.11 | 1580_._134_._peg_._1704 or 1580_._134_._peg_._1990 | -
a-galactosidase (stachyose) | H2O + Stachyose → Galactose + Melitose | cytosol | 3.2.1.22 | 1580_._134_._peg_._673 | -
melibiose galactohydrolase | H2O + Melibiose ⇌ D-Glucose + Galactose | cytosol | 3.2.1.22 | 1580_._134_._peg_._673 | -
ATP:D-galactose 1-phosphotransferase | ATP + Galactose ⇌ ADP + H+ + D-Galactose 1-phosphate | cytosol | 2.7.1.6 | 1580_._134_._peg_._11 | -
Raffinose galactohydrolase | H2O + Melitose → Sucrose + Galactose | cytosol | 3.2.1.22 | 1580_._134_._peg_._673 | -
sucrose glucohydrolase | H2O + Sucrose → D-Glucose + D-Fructose | cytosol | 3.2.1.10, 3.2.1.20, 3.2.1.48 | 1580_._134_._peg_._1401 | -
rxn03838 | H2O + Manninotriose → Galactose + Melibiose | cytosol | 3.2.1.22 | 1580_._134_._peg_._673 | -

Genes: 1580_._134_._peg_._1704, 1580_._134_._peg_._1990, 1580_._134_._peg_._11, 1580_._134_._peg_._10, 1580_._134_._peg_._1401, 1580_._134_._peg_._1733, 1580_._134_._peg_._673, 1580_._134_._peg_._9